AGORA2 Salmonella enterica subsp enterica serovar Enteritidis str 561362 1 1: Vitamin B6 metabolism
Organism: Salmonella enterica subsp enterica serovar Enteritidis str 561362 1 1
13 reactions and 13 genes.

reaction | equation | compartment | EC | gene rule | PMID
PDX5PSYN: pyridoxine 5-phosphate synthase | 3-Amino-2-oxopropyl phosphate + 1-deoxy-D-xylulose 5-phosphate → 2 Water + proton + Pyridoxine 5-phosphate + hydrogenphosphate | cytosol | 2.6.99.2 | 984217.3.1693.peg | -
PDX5PO: Pyridoxine 5-Phosphate Oxidase | O2 + Pyridoxine 5-phosphate → Hydrogen peroxide + Pyridoxal 5-phosphate | cytosol | 1.4.3.5 | 984217.3.1087.peg | -
PYDXPP: Pyridoxal 5-Phosphate Phosphatase | Water + Pyridoxal 5-phosphate → hydrogenphosphate + Pyridoxal | cytosol | 3.1.3.74 | 984217.3.4178_16.peg or 984217.3.89_16.peg | -
PYDXK: Pyridoxal Kinase | ATP + Pyridoxal → ADP + proton + Pyridoxal 5-phosphate | cytosol | 2.7.1.35 | 984217.3.1089_11.peg or 984217.3.1543_11.peg | -
PDX5PO2: pyridoxine 5-phosphate oxidase (anaerboic | Nicotinamide adenine dinucleotide + Pyridoxine 5-phosphate → proton + Nicotinamide adenine dinucleotide - reduced + Pyridoxal 5-phosphate | cytosol | 1.4.3.5 | - | -
PERD: Erythronate 4-phosphate (4per) dehydrogenase | 4-Phospho-D-erythronate + Nicotinamide adenine dinucleotide ⇌ proton + Nicotinamide adenine dinucleotide - reduced + 2-Oxo-3-hydroxy-4-phosphobutanoate | cytosol | 1.1.1.290 | 984217.3.1473_3.peg | -
OHPBAT: O-Phospho-4-hydroxy-L-threonine:2-oxoglutarate aminotransferase | L-glutamate + 2-Oxo-3-hydroxy-4-phosphobutanoate ⇌ 2-Oxoglutarate + O-Phospho-4-hydroxy-L-threonine | cytosol | 2.6.1.52 | 984217.3.1860.peg | -
4HTHRS: 4-Hydroxy-L-threonine synthase | Water + O-Phospho-4-hydroxy-L-threonine → 4-Hydroxy-L-threonine + hydrogenphosphate | cytosol | 4.2.3.1 | SEEE6211_RS40470 | -
PHTHRDH: NAD-dependent threonine 4-phosphate dehydrogenase | Nicotinamide adenine dinucleotide + O-Phospho-4-hydroxy-L-threonine ⇌ 2-Amino-3-oxo-4-phosphonooxybutyrate + proton + Nicotinamide adenine dinucleotide - reduced | cytosol | 1.1.1.262 | 984217.3.424_6.peg | -
PLPS: Pyridoxine biosynthesis glutamine amidotransferase | Glyceraldehyde 3-phosphate + L-glutamine + D-ribulose 5-phosphate(2-) → L-glutamate + 3 Water + proton + hydrogenphosphate + Pyridoxal 5-phosphate | cytosol | 2.4.2.- | - | -
PYDAMK: Pyridoxamine Kinase | ATP + Pyridoxamine → ADP + proton + Pyridoxamine 5-phosphate | cytosol | 2.7.1.35 | SEEE6211_RS31625 or SEEE6211_RS29470 | -
PYAM5POr: Pyridoxamine 5-Phosphate Oxidase | Water + O2 + Pyridoxamine 5-phosphate → Hydrogen peroxide + Ammonium + Pyridoxal 5-phosphate | cytosol | 1.4.3.5 | SEEE6211_RS29460 | -
PYDXNK: Pyridoxine Kinase | ATP + Pyridoxine → ADP + proton + Pyridoxine 5-phosphate | cytosol | 2.7.1.35 | SEEE6211_RS29470 or SEEE6211_RS31625 | -

Genes: SEEE6211_RS40470, 984217.3.1860.peg, 984217.3.1087.peg, 984217.3.1693.peg, 984217.3.1473_3.peg, 984217.3.424_6.peg, SEEE6211_RS29460, SEEE6211_RS31625, SEEE6211_RS29470, 984217.3.1089_11.peg, 984217.3.1543_11.peg, 984217.3.4178_16.peg, 984217.3.89_16.peg